Ascorbate and aldarate metabolism - Staphylococcus aureus CA-347 (MRSA)
KEGG pathway sauc00053
Organism: Staphylococcus aureus CA-347 (MRSA) (Prokaryotes > Bacteria > Bacilli > Staphylococcus)
Projected from a reference pathway through KEGG orthologs, so not all of it need apply to this organism.
Class: Metabolism > Carbohydrate metabolism

Reactions:
  Ascorbate => L-Ascorbate 6-phosphate. Protein N(pi)-phospho-L-histidine + Ascorbate <=> Protein histidine + L-Ascorbate 6-phosphate (R07671, EC 2.7.1.194). Catalysed by ascorbate PTS system EIIA or EIIAB component: CA347_344; ascorbate PTS system EIIB component: CA347_343; ascorbate PTS system EIIC component: CA347_342.
  D-Glucuronolactone <=> D-Glucarate. D-Glucuronolactone + NAD+ + 2 H2O <=> D-Glucarate + NADH + H+ (R02957, EC 1.2.1.3). Catalysed by aldehyde dehydrogenase (NAD+): CA347_179, CA347_2201.
  2,5-Dioxopentanoate <=> 2-Oxoglutarate. 2,5-Dioxopentanoate + NADP+ + H2O <=> 2-Oxoglutarate + NADPH + H+ (R00264, EC 1.2.1.3). Catalysed by aldehyde dehydrogenase (NAD+): CA347_179, CA347_2201.
